Fatty acid biosynthesis in Homo sapiens
Subsystem of blankName (saracardoso/Metabolic_Models), a genome-scale metabolic model of Homo sapiens. It holds 62 reactions and 22 genes.

reaction | equation | compartment | EC | gene rule | PMID
MAR00709 | H2O + palmitoyl-CoA → CoA + H+ + palmitate | peroxisome | 3.1.2.2, 3.1.2.22 | ACOT7 or ACOT2 or PPT1 or BAAT or ACOT4 or ACOT1 or ACOT6 or PPT2 or EGFL8 | 10092594, 6151837 Closed in the default model.
MAR02172 | dodecanoyl-[ACP] + H2O → [ACP] + H+ + lauric acid | cytosol | 3.1.2.14, 3.1.2.21 | OLAH or FASN | -
MAR02150 | [ACP] + acetyl-CoA → acetyl-[ACP] + CoA | cytosol | 2.3.1.85 | FASN | 11750882, 4452359, 6137188, 7567999, 7834997, 8962082
MAR02151 | [ACP] + malonyl-CoA → CoA + malonyl-[ACP] | cytosol | 2.3.1.85, 2.3.1.39 | MCAT or FASN | 11750882, 12882974, 4452359, 6137188, 7567999, 7834997, 8962082
3-Oxoacyl-Acp Synthase, Mitochondrial Polyunsaturated Fatty Acid Biosynthesis | H+ + hexadecanoyl-[ACP] + malonyl-[ACP] → [ACP] + CO2 + 3-Oxostearoyl-ACP | cytosol | 2.3.1.85 | OXSM | 11750882, 4452359, 6137188, 7567999, 7834997, 8962082
Fatty Acid Synthase Polyunsaturated Fatty Acid Biosynthesis | H+ + NADPH + 3-Oxostearoyl-ACP → NADP+ + 3-Hydroxystearoyl-ACP | cytosol | 2.3.1.85 | FASN | 11750882, 4452359, 6137188, 7567999, 7834997, 8962082
Fatty Acid Synthase Polyunsaturated Fatty Acid Biosynthesis | 3-Hydroxystearoyl-ACP → H2O + (2E)-Octadecenoyl-ACP | cytosol | 2.3.1.85 | FASN | 7567999
Fatty Acid Synthase Polyunsaturated Fatty Acid Biosynthesis | H+ + NADPH + (2E)-Octadecenoyl-ACP → NADP+ + Stearoyl-ACP | cytosol | 2.3.1.85 | FASN | 7567999
Oleoyl-Acp Hydrolase | H2O + Stearoyl-ACP → [ACP] + H+ + stearate | cytosol | 2.3.1.85 | OLAH | 7567999
MAR02177 | H2O + tetradecanoyl-[ACP] → [ACP] + H+ + myristic acid | cytosol | 3.1.2.14, 2.3.1.85 | OLAH or FASN | -
MAR02182 | H2O + hexadecanoyl-[ACP] → [ACP] + H+ + palmitate | cytosol | 3.1.2.14, 2.3.1.85 | OLAH or FASN | 7567999 Closed in the default model.
Fas180 | 3 H+ + malonyl-CoA + 2 NADPH + palmitate → CO2 + CoA + H2O + 2 NADP+ + stearate | cytosol | 2.7.1.91 | - | 22041191 Closed in the default model.
MAR02248 | H2O + tridecanoyl-[ACP] → [ACP] + H+ + tridecylic acid | cytosol | 3.1.2.14, 2.3.1.85 | OLAH or FASN | - Closed in the default model.
MAR02253 | H2O + pentadecanoyl-[ACP] → [ACP] + H+ + pentadecylic acid | cytosol | 3.1.2.14, 2.3.1.85 | OLAH or FASN | -
MAR02258 | H2O + heptadecanoyl-[ACP] → [ACP] + H+ + margaric acid | cytosol | 3.1.2.14, 2.3.1.85 | OLAH or FASN | -
Fatty Acyl Coenzyme A Desaturase (N-C18:2CoA -> N-C18:3CoA) | H+ + linolenoyl-CoA + NADH + O2 → (6Z,9Z,12Z,15Z)-octadecatetraenoyl-CoA + 2 H2O + NAD+ | cytosol | 1.14.19.1 | FADS2 | - Closed in the default model.
Fatty-Acyl Coenzyme A Elongation (N-C20:4CoA) | (6Z,9Z,12Z,15Z)-octadecatetraenoyl-CoA + 5 H+ + malonyl-CoA + 4 NADPH + O2 → (8Z,11Z,14Z,17Z)-eicosatetraenoyl-CoA + CO2 + CoA + 3 H2O + 4 NADP+ | cytosol | 2.3.1.86 | ELOVL5 or ELOVL4 or ELOVL6 or ELOVL2 | 11138005, 15189125 Closed in the default model.
Fatty Acyl Coenzyme A Desaturase (N-C20:4CoA -> N-C20:5CoA) | (8Z,11Z,14Z,17Z)-eicosatetraenoyl-CoA + H+ + NADH + O2 → (5Z,8Z,11Z,14Z,17Z)-eicosapentaenoyl-CoA + 2 H2O + NAD+ | cytosol | 1.14.19.1 | FADS1 | - Closed in the default model.
Fatty-Acyl Coenzyme A Elongation (N-C20:5CoA) | (5Z,8Z,11Z,14Z,17Z)-eicosapentaenoyl-CoA + 5 H+ + malonyl-CoA + 4 NADPH + O2 → (7Z,10Z,13Z,16Z,19Z)-docosapentaenoyl-CoA + CO2 + CoA + 3 H2O + 4 NADP+ | cytosol | 2.3.1.86 | ELOVL5 or ELOVL4 or ELOVL6 or ELOVL2 | 11138005, 15189125 Closed in the default model.
Fatty Acyl Coenzyme A Desaturase (N-C18:2CoA -> N-C18:3CoA) | H+ + linoleoyl-CoA + NADH + O2 → gamma-linolenoyl-CoA + 2 H2O + NAD+ | cytosol | 1.14.99.25 | FADS2 or FADS1 | - Closed in the default model.
Fatty-Acyl Coenzyme A Elongation (N-C18:3CoA) | gamma-linolenoyl-CoA + 5 H+ + malonyl-CoA + 4 NADPH + O2 → CO2 + CoA + dihomo-gamma-linolenoyl-CoA + 3 H2O + 4 NADP+ | cytosol | 2.3.1.86 | ELOVL5 or ELOVL4 or ELOVL6 or ELOVL2 | 11138005, 15189125 Closed in the default model.
Fatty Acyl Coenzyme A Desaturase (N-C20:3CoA -> N-C20:4CoA) | dihomo-gamma-linolenoyl-CoA + H+ + NADH + O2 → arachidonyl-CoA + 2 H2O + NAD+ | cytosol | 1.14.19.1 | FADS1 | - Closed in the default model.
Fatty-Acyl Coenzyme A Elongation (N-C20:4CoA) | arachidonyl-CoA + 5 H+ + malonyl-CoA + 4 NADPH + O2 → (7Z,10Z,13Z,16Z)-docosatetraenoyl-CoA + CO2 + CoA + 3 H2O + 4 NADP+ | cytosol | 2.3.1.86 | ELOVL5 or ELOVL4 or ELOVL6 or ELOVL2 | 11138005, 15189125 Closed in the default model.
Fatty Acyl Coenzyme A Desaturase (N-C22:4CoA -> N-C22:5CoA) | H+ + NADH + O2 + (7Z,10Z,13Z,16Z)-docosatetraenoyl-CoA → (4Z,7Z,10Z,13Z,16Z)-docosapentaenoyl-CoA + 2 H2O + NAD+ | peroxisome | 1.14.19.1 | - | -
Fatty Acyl Coenzyme A Desaturase (N-C22:5CoA -> N-C22:6CoA) | H+ + NADH + O2 + (7Z,10Z,13Z,16Z,19Z)-docosapentaenoyl-CoA → (4Z,7Z,10Z,13Z,16Z,19Z)-docosahexaenoyl-CoA + 2 H2O + NAD+ | peroxisome | 1.14.19.1 | - | - Closed in the default model.
Fatty Acyl Coenzyme A Synthase (N-C8:0CoA), Lumped Reaction | acetyl-CoA + 9 H+ + 3 malonyl-CoA + 6 NADPH → 3 CO2 + 3 CoA + 3 H2O + 6 NADP+ + octanoyl-CoA | cytosol | 2.3.1.86 | FASN | 11756679, 15507492, 2669958
Fatty Acyl Coenzyme A Synthase (N-C10:0CoA) | 3 H+ + malonyl-CoA + 2 NADPH + octanoyl-CoA → CO2 + CoA + decanoyl-CoA + H2O + 2 NADP+ | cytosol | 2.3.1.86 | - | 11756679, 15507492, 2669958 Closed in the default model.
Fatty-Acyl Coenzyme A Synthase (N-C12:0CoA) | decanoyl-CoA + 3 H+ + malonyl-CoA + 2 NADPH → CO2 + CoA + H2O + lauroyl-CoA + 2 NADP+ | cytosol | 2.3.1.86 | - | 11756679, 15507492 Closed in the default model.
Fatty-Acyl Coenzyme A Synthase (N-C14:0CoA) | 3 H+ + lauroyl-CoA + malonyl-CoA + 2 NADPH → CO2 + CoA + H2O + myristoyl-CoA + 2 NADP+ | cytosol | 2.3.1.86 | - | 11756679, 15507492, 2669958 Closed in the default model.
Fatty-Acyl Coenzyme A Synthase (N-C16:0CoA) | 3 H+ + malonyl-CoA + myristoyl-CoA + 2 NADPH → CO2 + CoA + H2O + 2 NADP+ + palmitoyl-CoA | cytosol | 2.3.1.86 | - | 11756679, 15507492, 2669958 Closed in the default model.
Palmitoyl Coenzyme A Desaturase (N-C16:0CoA -> N-C16:1CoA) | H+ + NADH + O2 + palmitoyl-CoA → 2 H2O + NAD+ + palmitoleoyl-CoA | cytosol | 1.14.19.1 | SCD | 14967823 Closed in the default model.
RE3241C | H+ + malonyl-CoA + palmitoleoyl-CoA → CO2 + CoA + 3-Oxo-Cis-9-Octadecenoyl Coenzyme A | cytosol | 2.3.1.16 | ELOVL5 or ELOVL4 or ELOVL6 or ELOVL2 | 10970790 Closed in the default model.
RE3242C | H+ + NADPH + 3-Oxo-Cis-9-Octadecenoyl Coenzyme A → NADP+ + 3(S)-Hydroxy-Cis-9-Octadecenoyl Coenzyme A | cytosol | 2.3.1.16 | - | 10970790 Closed in the default model.
RE3243C | 3(S)-Hydroxy-Cis-9-Octadecenoyl Coenzyme A → H2O + Trans,Cis-2,9-Octadecadienoyl Coenzyme A | cytosol | 4.2.1.17 | - | 10970790, 11567032, 2114179 Closed in the default model.
RE3244C | H+ + NADPH + Trans,Cis-2,9-Octadecadienoyl Coenzyme A → NADP+ + oleoyl-CoA | cytosol | 5.1.99.4 | - | 10970790 Closed in the default model.
Fatty Acyl Coenzyme A Desaturase (N-C18:1CoA -> N-C18:2CoA) | H+ + NADH + O2 + oleoyl-CoA → (6Z,9Z)-octadecadienoyl-CoA + 2 H2O + NAD+ | cytosol | 1.14.99.25 | FADS2 | - Closed in the default model.
Fatty-Acyl Coenzyme A Synthase (N-C18:0CoA) | 3 H+ + malonyl-CoA + 2 NADPH + palmitoyl-CoA → CO2 + CoA + H2O + 2 NADP+ + stearoyl-CoA | cytosol | 2.3.1.86 | - | 11756679, 15507492, 2669958 Closed in the default model.
Stearoyl Coenzyme A Desaturase (N-C18:0CoA -> N-C18:1CoA) | H+ + NADH + O2 + stearoyl-CoA → 2 H2O + NAD+ + oleoyl-CoA | cytosol | 1.14.19.1 | SCD | 14967823 Closed in the default model.
Stearoyl Coenzyme A Desaturase (N-C18:0CoA -> N-C18:1CoA) | H+ + NADH + O2 + stearoyl-CoA → 2 H2O + NAD+ + 11-Octadecenoyl Coenzyme A | cytosol | 1.14.19.1 | SCD | 14967823
Fatty Acyl Coenzyme A Desaturase (N-C18:1CoA -> N-C18:2CoA) | H+ + NADH + O2 + 11-Octadecenoyl Coenzyme A → (6Z,9Z)-octadecadienoyl-CoA + 2 H2O + NAD+ | cytosol | 1.14.19.1 | FADS2 | - Closed in the default model.
Stearoyl Coenzyme A Desaturase (N-C18:0CoA -> N-C18:1CoA) | H+ + NADH + O2 + stearoyl-CoA → (2E)-octadecenoyl-CoA + 2 H2O + NAD+ | cytosol | 1.14.19.1 | SCD | 14967823 Closed in the default model.
Fatty Acyl Coenzyme A Desaturase (N-C18:1CoA -> N-C18:2CoA) | (2E)-octadecenoyl-CoA + H+ + NADH + O2 → (6Z,9Z)-octadecadienoyl-CoA + 2 H2O + NAD+ | cytosol | 1.14.99.25 | FADS2 | - Closed in the default model.
Desaturation of Myristic Acid to 9-Tetradecenoic Acid | H+ + myristoyl-CoA + NADH + O2 → 2 H2O + NAD+ + Tetradecenoyl Coenzyme A (N-C14:1) | cytosol | 1.14.19.1 | FADS2 | - Closed in the default model.
B-Ketoacyl Synthetase (Palmitate, N-C16:0) | acetyl-CoA + 20 H+ + 7 malonyl-CoA + 14 NADPH → 7 CO2 + 8 CoA + 6 H2O + 14 NADP+ + palmitate | cytosol | 2.3.1.85 | - | 11756679, 15507492, 2669958 Closed in the default model.
(3R)-3-Hydroxytetradecanoyl-[Acyl-Carrier-Protein]:NADP+ Oxidoreductase Fatty Acid Biosynthesis | HMA + NADP+ → 3-oxotetradecanoyl-[ACP] + H+ + NADPH | cytosol | 2.3.1.85 | FASN | 11750882, 4452359, 6137188, 7567999, 7834997, 8962082
RE0569E | H+ + malonyl-CoA + eicosanoyl-CoA → CO2 + CoA + 3-oxodocosanoyl-CoA | extracellular | - | LOXL2 | 10479480 Closed in the default model.
RE3241R | H+ + malonyl-CoA + palmitoleoyl-CoA → CO2 + CoA + 3-Oxo-Cis-9-Octadecenoyl Coenzyme A | endoplasmic reticulum | 2.3.1.16 | ELOVL5 or ELOVL1 or ELOVL6 or ELOVL2 | 10970790
RE3242R | H+ + NADPH + 3-Oxo-Cis-9-Octadecenoyl Coenzyme A ⇌ NADP+ + 3(S)-Hydroxy-Cis-9-Octadecenoyl Coenzyme A | endoplasmic reticulum | 4.2.1.17 | ELOVL1 | 10970790
RE3243R | 3(S)-Hydroxy-Cis-9-Octadecenoyl Coenzyme A ⇌ H2O + Trans,Cis-2,9-Octadecadienoyl Coenzyme A | endoplasmic reticulum | 4.2.1.17 | ELOVL1 | 10970790, 11567032, 2114179
RE3244R | H+ + NADPH + Trans,Cis-2,9-Octadecadienoyl Coenzyme A ⇌ NADP+ + oleoyl-CoA | endoplasmic reticulum | - | ELOVL1 | 10970790
RE3224R | H+ + malonyl-CoA + oleoyl-CoA → CO2 + CoA + 3-oxo-11-cis-eicosenoyl-CoA | endoplasmic reticulum | - | ELOVL5 or ELOVL1 or ELOVL6 or ELOVL2 | 10970790
RE3227R | H+ + NADPH + 3-oxo-11-cis-eicosenoyl-CoA ⇌ NADP+ + 3(S)-hydroxy-11-cis-eicosenoyl-CoA | endoplasmic reticulum | - | ELOVL1 | 10970790
RE3228R | 3(S)-hydroxy-11-cis-eicosenoyl-CoA ⇌ H2O + trans,cis-2,11-eicosadienoyl-CoA | endoplasmic reticulum | - | ELOVL1 | 10970790
RE3229R | H+ + NADPH + trans,cis-2,11-eicosadienoyl-CoA ⇌ (11Z)-eicosenoyl-CoA + NADP+ | endoplasmic reticulum | - | ELOVL1 | 10970790
RE3225R | (11Z)-eicosenoyl-CoA + H+ + malonyl-CoA → CO2 + CoA + 3-oxo-13cis-docosenoyl-CoA | endoplasmic reticulum | - | ELOVL5 or ELOVL1 or ELOVL6 or ELOVL2 | 10970790
RE3230R | H+ + NADPH + 3-oxo-13cis-docosenoyl-CoA ⇌ NADP+ + 3(S)-hydroxy-13-cis-docosenoyl-CoA | endoplasmic reticulum | - | ELOVL1 | 10970790
RE3231R | 3(S)-hydroxy-13-cis-docosenoyl-CoA ⇌ H2O + trans,cis-2,13-docosadienoyl-CoA | endoplasmic reticulum | - | ELOVL1 | 10970790
RE3232R | H+ + NADPH + trans,cis-2,13-docosadienoyl-CoA ⇌ (13Z)-docosenoyl-CoA + NADP+ | endoplasmic reticulum | - | ELOVL1 | 10970790
RE3226R | (13Z)-docosenoyl-CoA + H+ + malonyl-CoA → CO2 + CoA + 3-oxo-cis-15-tetracosaenoyl-CoA | endoplasmic reticulum | - | ELOVL5 or ELOVL1 or ELOVL6 or ELOVL2 | 10970790
RE3234R | H+ + NADPH + 3-oxo-cis-15-tetracosaenoyl-CoA ⇌ NADP+ + 3(S)-hydroxy-cis-15-tetracosaenoyl-CoA | endoplasmic reticulum | 1.1.1.35 | ELOVL1 | 10970790
RE3235R | 3(S)-hydroxy-cis-15-tetracosaenoyl-CoA ⇌ H2O + trans,cis-2,15-tetracosadienoyl-CoA | endoplasmic reticulum | 1.1.1.35 | ELOVL1 | 10970790
RE3236R | H+ + NADPH + trans,cis-2,15-tetracosadienoyl-CoA ⇌ (15Z)-tetracosenoyl-CoA + NADP+ | endoplasmic reticulum | - | ELOVL1 | 10970790

Genes: ACOT7, ACOT2, PPT1, BAAT, ACOT4, ACOT1, ACOT6, PPT2, EGFL8, FASN, MCAT, OLAH, SCD, FADS2, FADS1, ELOVL5, ELOVL4, ELOVL6, ELOVL2, OXSM, LOXL2, ELOVL1